SRR22360839_bin.5 (ParkinsonLab/Chicken_microbiome): Reactions with no subsystem (part 1 of 2)
Organism: an organism or community that the file does not name
321 reactions and 8 genes.

1. choline transport via ABC system (rxn05159_c0)
   ATP [cytosol] + H2O [cytosol] + Choline [extracellular space] => H+ [cytosol] + ADP [cytosol] + Phosphate [cytosol] + Choline [cytosol]
   Genes: k141_125962_4200_5294

2. choline dehydrogenase (FAD-dependent) (rxn10062_c0), EC 1.1.99.1
   H+ + Choline + FAD => Betaine aldehyde + FADH2  (cytosol)

3. nonpolar-amino-acid-transporting ATPase (rxn05165_c0), EC 3.6.3.22
   ATP [cytosol] + H2O [cytosol] + L-Proline [extracellular space] => H+ [cytosol] + ADP [cytosol] + Phosphate [cytosol] + L-Proline [cytosol]
   Genes: k141_116052_1786_752 or k141_125962_4200_5282

4. Bacterial Gram-positive biomass reaction (bio1)
   41.3099 ATP + 36.5026 H2O + 0.131709 L-Methionine + 0.00516549 S-Adenosyl-L-methionine + 0.00516549 NAD + 0.302882 L-Glutamine + 0.302882 L-Glutamate + 0.00516549 NADP + 0.0434226 UTP + 0.0652348 GTP + 0.0401911 CTP + 0.00516549 CoA + 0.00516549 Tetrahydrofolate + 0.00516549 10-Formyltetrahydrofolate + 0.0142772 dATP + 0.02779 dGTP + 0.375631 L-Lysine + 0.172125 L-Aspartate + 0.00189231 Bactoprenyl diphosphate + 0.00516549 TPP + 0.00729432 Mn2+ + 0.00729432 Zn2+ + 0.186865 L-Proline + 0.00729432 Co2+ + 0.00729432 fe3 + 0.00729432 Ca2+ + 0.00729432 Cu2+ + 0.00729432 Fe2+ + 0.00516549 GSH + 0.0660921 L-Cysteine + 0.128856 L-Tyrosine + 0.224428 L-Arginine + 0.172125 L-Asparagine + 0.313819 L-Isoleucine + 0.21682 L-Threonine + 0.0632392 L-Tryptophan + 0.357087 L-Valine + 0.00516549 ACP + 0.31049 L-Alanine + 0.00729432 K+ + 0.00729432 Mg + 0.475007 Glycine + 0.02779 dCTP + 0.0142772 TTP + 0.0950965 L-Histidine + 0.403209 L-Leucine + 0.204458 L-Phenylalanine + 0.25153 L-Serine + 0.00729432 Sulfate + 0.00729432 Cl- + 0.00516549 FAD + 0.00516549 Putrescine + 0.00516549 Spermidine + 0.00516549 5-Methyltetrahydrofolate + 0.00516549 Pyridoxal phosphate + 0.00516549 Riboflavin + 0.00516549 Heme + 0.00516549 Calomide + 0.00516549 Siroheme + 0.00868944 Phosphatidylglycerol dioctadecanoyl + 0.00868944 Stearoylcardiolipin (B. subtilis) + 0.00868944 Diisoheptadecanoylphosphatidylglycerol + 0.00868944 Isoheptadecanoylcardiolipin (B. subtilis) + 0.00868944 Dianteisoheptadecanoylphosphatidylglycerol + 0.00868944 Anteisoheptadecanoylcardiolipin (B. subtilis) + 0.00868944 phosphatidylethanolamine dioctadecanoyl + 0.00868944 Dianteisoheptadecanoylphosphatidylethanolamine + 0.00868944 Diisoheptadecanoylphosphatidylethanolamine + 0.00189231 tcam + 0.00189231 Peptidoglycan polymer (n subunits) + 0.00189231 glycerol teichoic acid (n=45), linked, unsubstituted + 0.00189231 glycerol teichoic acid (n=45), linked, D-ala substituted + 0.00189231 glycerol teichoic acid (n=45), linked, glucose substituted + 0.00189231 Stearoyllipoteichoic acid (n=24), linked, unsubstituted + 0.00189231 Isoheptadecanoyllipoteichoic acid (n=24), linked, unsubstituted + 0.00189231 Anteisoheptadecanoyllipoteichoic acid (n=24), linked, unsubstituted + 0.00189231 Stearoyllipoteichoic acid (n=24), linked, glucose substituted + 0.00189231 Isoheptadecanoyllipoteichoic acid (n=24), linked, glucose substituted + 0.00189231 Anteisoheptadecanoyllipoteichoic acid (n=24), linked, glucose substituted + 0.00189231 Stearoyllipoteichoic acid (n=24), linked, N-acetyl-D-glucosamine + 0.00189231 Isoheptadecanoyllipoteichoic acid (n=24), linked, N-acetyl-D-glucosamine + 0.00189231 Anteisoheptadecanoyllipoteichoic acid (n=24), linked, N-acetyl-D-glucosamine + 0.00189231 Stearoyllipoteichoic acid (n=24), linked, D-alanine substituted + 0.00189231 Isoheptadecanoyllipoteichoic acid (n=24), linked, D-alanine substituted + 0.00189231 Anteisoheptadecanoyllipoteichoic acid (n=24), linked, D-alanine substituted => 41.257 H+ + 41.257 ADP + 41.2497 Phosphate + 0.285898 PPi + 0.00516549 apo-ACP + 0.00516549 Dimethylbenzimidazole + 0.00516549 Cobinamide + 0.00756924 Peptidoglycan polymer (n-1 subunits) + Biomass  (cytosol)

5. Nicotinate-nucleotide:dimethylbenzimidazole phospho-D-ribosyltransferase (rxn02897_c0), EC 2.4.2.21
   Nicotinate ribonucleotide + Dimethylbenzimidazole <=> H+ + Niacin + alpha-Ribazole 5'-phosphate  (cytosol)

6. alpha-ribazole 5-phosphate phosphatase (rxn03150_c0), EC 3.1.3.73
   H2O + alpha-Ribazole 5'-phosphate => Phosphate + alpha-Ribazole  (cytosol)

7. Adenosylcobalamin 5'-phosphate synthase (rxn03538_c0), EC 2.7.8.26
   alpha-Ribazole + Adenosylcobinamide-GDP <=> H+ + Calomide + GMP  (cytosol)

8. guanylate kinase (GMP:dATP) (rxn09562_c0)
   H+ + dATP + GMP <=> GDP + dADP  (cytosol)

9. ATP:cobinamide Cobeta-adenosyltransferase (rxn05029_c0), EC 2.5.1.17
   ATP + Cobinamide <=> Adenosyl cobinamide + Triphosphate  (cytosol)

10. Polyphosphate-glucokinase-reversible (rxn13519_c0)
   D-Glucose + Triphosphate => H+ + PPi + D-glucose-6-phosphate  (cytosol)

11. D-glucose-6-phosphate aldose-ketose-isomerase (rxn00558_c0), EC 5.3.1.9
   D-glucose-6-phosphate <=> D-fructose-6-phosphate  (cytosol)

12. diphosphate:D-fructose-6-phosphate 1-phosphotransferase (rxn00551_c0), EC 2.7.1.90
   PPi + D-fructose-6-phosphate => H+ + Phosphate + D-fructose-1,6-bisphosphate  (cytosol)

13. sedoheptulose-7-phosphate:D-glyceraldehyde-3-phosphate glyceronetransferase (rxn01333_c0), EC 2.2.1.2
   Glyceraldehyde3-phosphate + Sedoheptulose7-phosphate <=> D-fructose-6-phosphate + D-Erythrose4-phosphate  (cytosol)

14. beta-D-Glucose 6-phosphate ketol-isomerase (rxn02380_c0), EC 5.3.1.9
   beta-D-Glucose 6-phosphate <=> D-fructose-6-phosphate  (cytosol)

15. Glucosamine-6-phosphate deaminase (rxn13141_c0)
   H2O + D-Glucosamine1-phosphate <=> NH3 + D-fructose-6-phosphate  (cytosol)

16. Phosphoenolpyruvate:D-erythrose-4-phosphate C-(1-carboxyvinyl)transferase (phosphate hydrolysing, 2-carboxy-2-oxoethyl-forming) (rxn01332_c0), EC 2.5.1.54, 4.1.2.15
   H2O + Phosphoenolpyruvate + D-Erythrose4-phosphate => Phosphate + DAHP  (cytosol)

17. 2-Dehydro-3-deoxy-D-arabino-heptonate 7-phosphate phosphate-lyase (cyclyzing) (rxn02212_c0), EC 4.2.3.4
   DAHP => Phosphate + 5-Dehydroquinate  (cytosol)

18. 3-Dehydroquinate hydro-lyase (rxn02213_c0), EC 4.2.1.10
   5-Dehydroquinate => H2O + 3-Dehydroshikimate  (cytosol)

19. Shikimate:NADP+ 3-oxidoreductase (rxn01740_c0), EC 1.1.1.25
   NADP + Shikimate <=> H+ + NADPH + 3-Dehydroshikimate  (cytosol)

20. rxn04413 (rxn04413_c0), EC 2.7.1.156
   GTP + Adenosyl cobinamide => H+ + GDP + Adenosyl cobinamide phosphate  (cytosol)

21. Adenosyl cobinamide phosphate guanyltransferase (rxn03537_c0), EC 2.7.7.62
   GTP + Adenosyl cobinamide phosphate <=> PPi + Adenosylcobinamide-GDP  (cytosol)

22. CoA:apo-[acyl-carrier-protein] pantetheinephosphotransferase (rxn06023_c0), EC 2.7.8.7
   CoA + apo-ACP <=> H+ + Adenosine 3-5-bisphosphate + ACP  (cytosol)

23. Teichoic acid (unsubstituted) export (rxn10194_c0), EC 7.5.2.4, 3.6.3.40
   Peptidoglycan polymer (n-1 subunits) + Prenol-45n teichoic acid <=> H+ + Undecaprenylphosphate + glycerol teichoic acid (n=45), linked, unsubstituted  (cytosol)

24. Teichoic acid (glucose substituted) export (rxn10195_c0), EC 7.5.2.4, 3.6.3.40
   Peptidoglycan polymer (n-1 subunits) + Prenol-45n teichoic acid-glucose substituted <=> H+ + Undecaprenylphosphate + glycerol teichoic acid (n=45), linked, glucose substituted  (cytosol)

25. Teichoic acid (D-alanine substituted) export (rxn10196_c0), EC 7.5.2.4, 3.6.3.40
   Peptidoglycan polymer (n-1 subunits) + Prenol-45n teichoic acid-alanine substituted <=> H+ + Undecaprenylphosphate + glycerol teichoic acid (n=45), linked, D-ala substituted  (cytosol)

26. Peptidoglycan subunit synthesis (rxn10199_c0)
   Undecaprenyl-diphospho-N-acetylmuramoyl--N-acetylglucosamine-L-ala-D-glu-meso-2-6-diaminopimeloyl-D-ala-D-ala + Peptidoglycan polymer (n-1 subunits) <=> Bactoprenyl diphosphate + Peptidoglycan polymer (n subunits)  (cytosol)

27. Undecaprenyl-diphosphate phosphohydrolase (rxn03901_c0), EC 3.6.1.27
   H2O + Bactoprenyl diphosphate => 2 H+ + Phosphate + Undecaprenylphosphate  (cytosol)

28. Glycine betaine transport via ABC system (rxn05181_c0), EC 3.A.1.12.-
   ATP [cytosol] + H2O [cytosol] + BET [extracellular space] => H+ [cytosol] + ADP [cytosol] + Phosphate [cytosol] + BET [cytosol]
   Genes: k141_116052_1786_752 or k141_125962_4200_5294

29. S-adenosyl-L-methionine:N,N-dimethylglycine N-methyltransferase (rxn05011_c0), EC 2.1.1.-, 2.1.1.157, 2.1.1.161
   H+ + BET + S-Adenosyl-homocysteine => S-Adenosyl-L-methionine + Dimethylglycine  (cytosol)

30. S-Adenosyl-L-methionine:glycine N-methyltransferase (rxn00270_c0), EC 2.1.1.156, 2.1.1.162, 2.1.1.20
   S-Adenosyl-L-methionine + Glycine <=> H+ + S-Adenosyl-homocysteine + Sarcosine  (cytosol)

31. S-Adenosyl-L-methionine:uroporphyrin-III C-methyltransferase (rxn02287_c0), EC 2.1.1.107
   2 S-Adenosyl-L-methionine + UroporphyrinogenIII <=> H+ + 2 S-Adenosyl-homocysteine + Precorrin 2  (cytosol)

32. sirohydrochlorin dehydrogenase (rxn13395_c0)
   NADP + Precorrin 2 <=> 2 H+ + NADPH + Sirohydrochlorin  (cytosol)

33. sirohydrochlorin ferrochelatase (rxn12221_c0)
   Fe2+ + Sirohydrochlorin <=> 2 H+ + Siroheme  (cytosol)

34. dimethylglycine dehydrogenase (rxn12739_c0), EC 1.5.99.2
   H+ + H2O + FAD + Dimethylglycine <=> Formaldehyde + Sarcosine + FADH2  (cytosol)

35. formaldehyde transport via diffusion (extracellular to periplasm) (rxn08461_c0)
   Formaldehyde [cytosol] <=> Formaldehyde [extracellular space]

36. coproporphyrinogen-III:S-adenosyl-L-methionine oxidoreductase(decarboxylating) (rxn04704_c0), EC 1.3.98.3
   2 S-Adenosyl-L-methionine + CoproporphyrinogenIII => 2 L-Methionine + 2 CO2 + ProtoporphyrinogenIX + 2 5'-Deoxyadenosine  (cytosol)

37. L-methionine reversible transport via proton symport (rxn09672_c0)
   H+ [extracellular space] + L-Methionine [extracellular space] <=> H+ [cytosol] + L-Methionine [cytosol]

38. protoporphyrinogen oxidase (anaerobic) (rxn09180_c0), EC 1.3.3.4
   3 Fumarate + ProtoporphyrinogenIX => 3 Succinate + Protoporphyrin  (cytosol)

39. Transport of succinate, extracellular (rxn05654_c0), EC 2.A.56.-.-
   2 H+ [extracellular space] + Succinate [extracellular space] <=> 2 H+ [cytosol] + Succinate [cytosol]

40. protoheme ferro-lyase (protoporphyrin-forming) (rxn00224_c0), EC 4.99.1.1
   Fe2+ + Protoporphyrin <=> 2 H+ + Heme  (cytosol)

41. 5-deoxyadenosine phosphorylase (rxn39250_c0)
   Phosphate + 5'-Deoxyadenosine => Adenine + 5-Deoxyribose-1-phosphate  (cytosol)

42. Adenosine:phosphate alpha-D-ribosyltransferase (rxn01138_c0), EC 2.4.2.1
   Phosphate + Adenosine <=> Ribose 1-phosphate + Adenine  (cytosol)

43. S-methyl-5-thioribose-1-phosphate isomerase (rxn39251_c0)
   5-Deoxyribose-1-phosphate <=> 5-deoxy-D-ribulose-1-phosphate-c0  (cytosol)

44. 5-deoxyribulose-1-phosphate aldolase (rxn39252_c0)
   5-deoxy-D-ribulose-1-phosphate-c0 <=> Acetaldehyde + Glycerone-phosphate  (cytosol)

45. acetaldehyde transport via diffusion (extracellular to periplasm) (rxn08032_c0)
   Acetaldehyde [cytosol] <=> Acetaldehyde [extracellular space]

46. Ethanol:NAD+ oxidoreductase (rxn00543_c0), EC 1.1.1.1
   NAD + Ethanol <=> H+ + NADH + Acetaldehyde  (cytosol)

47. sn-Glycerol-3-phosphate:NAD+ 2-oxidoreductase (rxn00611_c0), EC 1.1.1.94
   H+ + NADH + Glycerone-phosphate => NAD + Glycerol-3-phosphate  (cytosol)

48. CTP:sn-glycerol-3-phosphate cytidylyltransferase (rxn00621_c0), EC 2.7.7.39
   CTP + Glycerol-3-phosphate <=> PPi + CDPglycerol  (cytosol)

49. CDP-glycerol:poly(glycerophosphate) glycerophosphotransferase (rxn10192_c0), EC 2.7.8.12
   45 CDPglycerol + N-Acetyl-beta-D-mannosaminyl-1,4-N-acetyl-D- glucosaminyldiphosphoundecaprenol <=> 45 H+ + 45 CMP + Prenol-45n teichoic acid  (cytosol)

50. D-alanine-poly(phosphoribitol) ligase (rxn10191_c0), EC 6.1.1.13
   45 ATP + 45 D-Alanine + Prenol-45n teichoic acid => 45 AMP + 90 H+ + 45 PPi + Prenol-45n teichoic acid-alanine substituted  (cytosol)

51. Poly(glycerol-phosphate) alpha-glucosyltransferase (rxn10193_c0), EC 2.4.1.52
   45 UDP-glucose + Prenol-45n teichoic acid <=> 45 UDP + Prenol-45n teichoic acid-glucose substituted  (cytosol)

52. stearoyl-lipoteichoic acid synthesis (n=24), linked, unsubstituted (rxn10291_c0), EC 2.7.8.12
   24 CDPglycerol + Diglucosyl-1,2 distearoylglycerol <=> 24 H+ + Stearoyllipoteichoic acid (n=24), linked, unsubstituted + 24 CMP  (cytosol)

53. stearoyl-lipoteichoic acid synthesis (n=24), linked, glucose substituted (rxn10300_c0), EC 2.4.1.52
   24 UDP-glucose + Stearoyllipoteichoic acid (n=24), linked, unsubstituted <=> 24 UDP + Stearoyllipoteichoic acid (n=24), linked, glucose substituted  (cytosol)

54. stearoyl-lipoteichoic acid synthesis (n=24), linked, N-acetylglucosamine substituted (rxn10309_c0), EC 2.7.8.-
   24 UDP-N-acetylglucosamine + Stearoyllipoteichoic acid (n=24), linked, unsubstituted <=> 24 UDP + Stearoyllipoteichoic acid (n=24), linked, N-acetyl-D-glucosamine  (cytosol)

55. stearoyl-lipoteichoic acid synthesis (n=24), unlinked, D-alanine substituted (rxn10318_c0)
   24 ATP + 24 D-Alanine + Stearoyllipoteichoic acid (n=24), linked, unsubstituted => 24 AMP + 48 H+ + 24 PPi + Stearoyllipoteichoic acid (n=24), linked, D-alanine substituted  (cytosol)

56. isoheptadecanoyl-lipoteichoic acid synthesis (n=24), linked, unsubstituted (rxn10292_c0), EC 2.7.8.12
   24 CDPglycerol + Diglucosyl-1,2 diisoheptadecanoylglycerol <=> 24 H+ + Isoheptadecanoyllipoteichoic acid (n=24), linked, unsubstituted + 24 CMP  (cytosol)

57. isoheptadecanoyl-lipoteichoic acid synthesis (n=24), linked, glucose substituted (rxn10301_c0), EC 2.4.1.52
   24 UDP-glucose + Isoheptadecanoyllipoteichoic acid (n=24), linked, unsubstituted <=> 24 UDP + Isoheptadecanoyllipoteichoic acid (n=24), linked, glucose substituted  (cytosol)

58. isoheptadecanoyl-lipoteichoic acid synthesis (n=24), linked, N-acetylglucosamine substituted (rxn10310_c0), EC 2.7.8.-
   24 UDP-N-acetylglucosamine + Isoheptadecanoyllipoteichoic acid (n=24), linked, unsubstituted <=> 24 UDP + Isoheptadecanoyllipoteichoic acid (n=24), linked, N-acetyl-D-glucosamine  (cytosol)

59. isoheptadecanoyl-lipoteichoic acid synthesis (n=24), unlinked, D-alanine substituted (rxn10319_c0)
   24 ATP + 24 D-Alanine + Isoheptadecanoyllipoteichoic acid (n=24), linked, unsubstituted => 24 AMP + 48 H+ + 24 PPi + Isoheptadecanoyllipoteichoic acid (n=24), linked, D-alanine substituted  (cytosol)

60. anteisoheptadecanoyl-lipoteichoic acid synthesis (n=24), linked, unsubstituted (rxn10293_c0), EC 2.7.8.12
   24 CDPglycerol + Diglucosyl-1,2 dianteisoheptadecanoylglycerol <=> 24 H+ + Anteisoheptadecanoyllipoteichoic acid (n=24), linked, unsubstituted + 24 CMP  (cytosol)

61. anteisoheptadecanoyl-lipoteichoic acid synthesis (n=24), linked, glucose substituted (rxn10302_c0), EC 2.4.1.52
   24 UDP-glucose + Anteisoheptadecanoyllipoteichoic acid (n=24), linked, unsubstituted <=> 24 UDP + Anteisoheptadecanoyllipoteichoic acid (n=24), linked, glucose substituted  (cytosol)

62. anteisoheptadecanoyl-lipoteichoic acid synthesis (n=24), linked, N-acetylglucosamine substituted (rxn10311_c0), EC 2.7.8.-
   24 UDP-N-acetylglucosamine + Anteisoheptadecanoyllipoteichoic acid (n=24), linked, unsubstituted <=> 24 UDP + Anteisoheptadecanoyllipoteichoic acid (n=24), linked, N-acetyl-D-glucosamine  (cytosol)

63. anteisoheptadecanoyl-lipoteichoic acid synthesis (n=24), unlinked, D-alanine substituted (rxn10320_c0)
   24 ATP + 24 D-Alanine + Anteisoheptadecanoyllipoteichoic acid (n=24), linked, unsubstituted => 24 AMP + 48 H+ + 24 PPi + Anteisoheptadecanoyllipoteichoic acid (n=24), linked, D-alanine substituted  (cytosol)

64. Phosphatidylglycerol synthase (n-C18:0) (rxn09113_c0), EC 2.7.8.5
   Glycerol-3-phosphate + CDP-1,2-dioctadecanoylglycerol => CMP + Phosphatidylglycerophosphate dioctadecanoyl  (cytosol)

65. phosphatidylglycerol phosphate phosphatase (n-C18:0) (rxn09106_c0), EC 3.1.3.27
   H2O + Phosphatidylglycerophosphate dioctadecanoyl => H+ + Phosphate + Phosphatidylglycerol dioctadecanoyl  (cytosol)

66. stearoyl-cardiolipin synthase (rxn10336_c0)
   2 Phosphatidylglycerol dioctadecanoyl <=> Stearoylcardiolipin (B. subtilis) + Glycerol  (cytosol)

67. isoheptadecanoyl-cardiolipin synthase (rxn10337_c0)
   2 Diisoheptadecanoylphosphatidylglycerol <=> Isoheptadecanoylcardiolipin (B. subtilis) + Glycerol  (cytosol)

68. anteisoheptadecanoyl-cardiolipin synthase (rxn10338_c0)
   2 Dianteisoheptadecanoylphosphatidylglycerol <=> Anteisoheptadecanoylcardiolipin (B. subtilis) + Glycerol  (cytosol)

69. Glycerol hydro-lyase (rxn15106_c0), EC 4.2.1.30
   Glycerol => H2O + L-Lactaldehyde  (cytosol)

70. Glycerol:NAD+ oxidoreductase (rxn00763_c0), EC 1.1.1.1
   NAD + Glycerol <=> H+ + NADH + D-Glyceraldehyde  (cytosol)

71. Glyceraldehyde transport via diffusion (extracellular to periplasm) (rxn08635_c0)
   D-Glyceraldehyde [cytosol] <=> D-Glyceraldehyde [extracellular space]

72. acyl-CoA:sn-glycerol-3-phosphate 1-O-acyltransferase (rxn10204_c0), EC 2.3.1.15
   strcoa + Glycerol-3-phosphate => CoA + 1-octadecanoyl-sn-glycerol 3-phosphate  (cytosol)

73. stearoyl-1-acylglycerol-3-phosphate O-acyltransferase (rxn10213_c0), EC 2.3.1.51
   H+ + strcoa + 1-octadecanoyl-sn-glycerol 3-phosphate => CoA + 1,2-dioctadecanoyl-sn-glycerol 3-phosphate  (cytosol)

74. CDP-diacylglycerol synthetase (n-C18:0) (rxn08311_c0), EC 2.7.7.41
   CTP + 1,2-dioctadecanoyl-sn-glycerol 3-phosphate => H+ + PPi + CDP-1,2-dioctadecanoylglycerol  (cytosol)

75. Phosphatidylserine syntase (n-C18:0) (rxn09210_c0), EC 2.7.8.8
   L-Serine + CDP-1,2-dioctadecanoylglycerol => 2 H+ + CMP + phosphatidylserine dioctadecanoyl  (cytosol)

76. Phosphatidylserine decarboxylase (n-C18:0) (rxn09202_c0), EC 4.1.1.65
   2 H+ + phosphatidylserine dioctadecanoyl => CO2 + phosphatidylethanolamine dioctadecanoyl  (cytosol)

77. Phosphatidate phosphatase (n-C18:0) (rxn09067_c0), EC 3.1.3.4
   H2O + 1,2-dioctadecanoyl-sn-glycerol 3-phosphate => H+ + Phosphate + 1,2-Diacyl-sn-glycerol dioctadecanoyl  (cytosol)

78. stearoyl-UDP-glucosyltransferase (monoglucosyl) (rxn10282_c0)
   UDP-glucose + 1,2-Diacyl-sn-glycerol dioctadecanoyl <=> UDP + Monoglucosyl-1,2 distearoylglycerol  (cytosol)

79. stearoyl-UDP-glucosyltransferase (diglucosyl) (rxn10273_c0)
   UDP-glucose + Monoglucosyl-1,2 distearoylglycerol <=> UDP + Diglucosyl-1,2 distearoylglycerol  (cytosol)

80. isoheptadecanoyl-glycerol-3-phosphate O-acyltransferase (rxn10205_c0), EC 2.3.1.15
   fa11coa + Glycerol-3-phosphate => CoA + 1-isoheptadecanoyl-sn-glycerol 3-phosphate  (cytosol)

81. isoheptadecanoyl-1-acylglycerol-3-phosphate O-acyltransferase (rxn10214_c0), EC 2.3.1.51
   fa11coa + 1-isoheptadecanoyl-sn-glycerol 3-phosphate => H+ + CoA + 1,2-diisoheptadecanoyl-sn-glycerol 3-phosphate  (cytosol)

82. isoheptadecanoyl-phosphatidate cytidylyltransferase (rxn10220_c0), EC 2.7.7.41
   CTP + 1,2-diisoheptadecanoyl-sn-glycerol 3-phosphate <=> H+ + PPi + CDP-1,2-diisoheptadecanoylglycerol  (cytosol)

83. isoheptadecanoyl-CDPdiacylglycerol-serine O-phosphatidyltransferase (rxn10226_c0), EC 2.7.8.8
   L-Serine + CDP-1,2-diisoheptadecanoylglycerol => 2 H+ + CMP + Diisoheptadecanoylphosphatidylserine  (cytosol)

84. isoheptadecanoyl-phosphatidylserine decarboxylase (rxn10232_c0), EC 4.1.1.65
   2 H+ + Diisoheptadecanoylphosphatidylserine <=> CO2 + Diisoheptadecanoylphosphatidylethanolamine  (cytosol)

85. isoheptadecanoyl-CDPdiacylglycerol:sn-glycerol-3-phosphate 3-phosphatidyltransferase (rxn10259_c0), EC 2.7.8.5
   Glycerol-3-phosphate + CDP-1,2-diisoheptadecanoylglycerol <=> CMP + Diisoheptadecanoylphosphatidylglycerophosphate  (cytosol)

86. isoheptadecanoyl-Phosphatidylglycerophosphate phosphohydrolase (rxn10265_c0), EC 3.1.3.27
   H2O + Diisoheptadecanoylphosphatidylglycerophosphate => H+ + Phosphate + Diisoheptadecanoylphosphatidylglycerol  (cytosol)

87. isoheptadecanoyl-phosphatidic acid phosphatase (rxn10238_c0), EC 3.1.3.4
   H2O + 1,2-diisoheptadecanoyl-sn-glycerol 3-phosphate => H+ + Phosphate + 1,2-Diisoheptadecanoyl-sn-glycerol  (cytosol)

88. isoheptadecanoyl-UDP-glucosyltransferase (monoglucosyl) (rxn10283_c0)
   UDP-glucose + 1,2-Diisoheptadecanoyl-sn-glycerol <=> UDP + Monoglucosyl-1,2 diisoheptadecanoylglycerol  (cytosol)

89. isoheptadecanoyl-UDP-glucosyltransferase (diglucosyl) (rxn10274_c0)
   UDP-glucose + Monoglucosyl-1,2 diisoheptadecanoylglycerol <=> UDP + Diglucosyl-1,2 diisoheptadecanoylglycerol  (cytosol)

90. anteisoheptadecanoyl-glycerol-3-phosphate O-acyltransferase (rxn10206_c0), EC 2.3.1.15
   fa12coa + Glycerol-3-phosphate => CoA + 1-anteisoheptadecanoyl-sn-glycerol 3-phosphate  (cytosol)

91. anteisoheptadecanoyl-1-acylglycerol-3-phosphate O-acyltransferase (rxn10215_c0), EC 2.3.1.51
   fa12coa + 1-anteisoheptadecanoyl-sn-glycerol 3-phosphate => H+ + CoA + 1,2-dianteisoheptadecanoyl-sn-glycerol 3-phosphate  (cytosol)

92. anteisoheptadecanoyl-phosphatidate cytidylyltransferase (rxn10221_c0), EC 2.7.7.41
   CTP + 1,2-dianteisoheptadecanoyl-sn-glycerol 3-phosphate <=> H+ + PPi + CDP-1,2-dianteisoheptadecanoylglycerol  (cytosol)

93. anteisoheptadecanoyl-CDPdiacylglycerol-serine O-phosphatidyltransferase (rxn10227_c0), EC 2.7.8.8
   L-Serine + CDP-1,2-dianteisoheptadecanoylglycerol => 2 H+ + CMP + Dianteisoheptadecanoylphosphatidylserine  (cytosol)

94. anteisoheptadecanoyl-phosphatidylserine decarboxylase (rxn10233_c0), EC 4.1.1.65
   2 H+ + Dianteisoheptadecanoylphosphatidylserine <=> CO2 + Dianteisoheptadecanoylphosphatidylethanolamine  (cytosol)

95. anteisoheptadecanoyl-CDPdiacylglycerol:sn-glycerol-3-phosphate 3-phosphatidyltransferase (rxn10260_c0), EC 2.7.8.5
   Glycerol-3-phosphate + CDP-1,2-dianteisoheptadecanoylglycerol <=> CMP + Dianteisoheptadecanoylphosphatidylglycerophosphate  (cytosol)

96. anteisoheptadecanoyl-Phosphatidylglycerophosphate phosphohydrolase (rxn10266_c0), EC 3.1.3.27
   H2O + Dianteisoheptadecanoylphosphatidylglycerophosphate => H+ + Phosphate + Dianteisoheptadecanoylphosphatidylglycerol  (cytosol)

97. anteisoheptadecanoyl-phosphatidic acid phosphatase (rxn10239_c0), EC 3.1.3.4
   H2O + 1,2-dianteisoheptadecanoyl-sn-glycerol 3-phosphate => H+ + Phosphate + 1,2-Dianteisoheptadecanoyl-sn-glycerol  (cytosol)

98. anteisoheptadecanoyl-UDP-glucosyltransferase (monoglucosyl) (rxn10284_c0)
   UDP-glucose + 1,2-Dianteisoheptadecanoyl-sn-glycerol <=> UDP + Monoglucosyl-1,2 dianteisoheptadecanoylglycerol  (cytosol)

99. anteisoheptadecanoyl-UDP-glucosyltransferase (diglucosyl) (rxn10275_c0)
   UDP-glucose + Monoglucosyl-1,2 dianteisoheptadecanoylglycerol <=> UDP + Diglucosyl-1,2 dianteisoheptadecanoylglycerol  (cytosol)

100. D-glyceraldehyde-3-phosphate aldose-ketose-isomerase (rxn00747_c0), EC 5.3.1.1
   Glyceraldehyde3-phosphate <=> Glycerone-phosphate  (cytosol)

101. L-aspartate oxidase (rxn13812_c0)
   Glycerone-phosphate + L-Aspartate + FAD => 2 H2O + Phosphate + Quinolinate + FADH2  (cytosol)

102. rxn01267 (rxn01267_c0)
   H+ + Quinolinate => CO2 + Niacin  (cytosol)

103. iron (II) transport via ABC system (rxn05555_c0)
   ATP [cytosol] + H2O [cytosol] + Fe2+ [extracellular space] => H+ [cytosol] + ADP [cytosol] + Phosphate [cytosol] + Fe2+ [cytosol]
   Genes: k141_54398_5313_3151

104. Transport of Fe2+ (rxn08473_c0)
   Fe2+ [extracellular space] + H+ [extracellular space] <=> H+ [cytosol] + Fe2+ [cytosol]

105. Na(+)-transporting ATPase (rxn05622_c0), EC 3.6.3.7, 7.2.2.1, 7.2.2.3
   ATP [cytosol] + H2O [cytosol] + Na+ [cytosol] => H+ [cytosol] + ADP [cytosol] + Phosphate [cytosol] + Na+ [extracellular space]
   Genes: k141_79636_879_3488

106. L-alanine transport via ABC system (periplasm) (rxn08097_c0), EC 3.6.3.22
   ATP [cytosol] + H2O [cytosol] + L-Alanine [extracellular space] => H+ [cytosol] + ADP [cytosol] + Phosphate [cytosol] + L-Alanine [cytosol]
   Genes: k141_125962_4200_5294

107. UDP-N-acetylmuramate:L-alanine ligase (ADP-forming) (rxn02286_c0), EC 6.3.2.8
   ATP + UDP-MurNAc + L-Alanine => H+ + ADP + Phosphate + UDP-N-acetylmuramoyl-L-alanine  (cytosol)

108. Mercury (Hg+2) ABC transporter (periplasm) (rxn08715_c0)
   ATP [cytosol] + H2O [cytosol] + Hg2+ [cytosol] => H+ [cytosol] + ADP [cytosol] + Phosphate [cytosol] + Hg2+ [extracellular space]
   Genes: k141_54398_5322_3148

109. K(+)-importing ATPase (rxn08762_c0), EC 3.6.3.10, 3.6.3.12, 7.2.2.d
   ATP [cytosol] + H2O [cytosol] + K+ [extracellular space] => H+ [cytosol] + ADP [cytosol] + Phosphate [cytosol] + K+ [cytosol]
   Genes: k141_79636_879_3488

110. Mg2+-importing ATPase (rxn08924_c0), EC 3.6.3.2, 7.2.2.m
   ATP [cytosol] + H2O [cytosol] + Mg [extracellular space] => H+ [cytosol] + ADP [cytosol] + Phosphate [cytosol] + Mg [cytosol]
   Genes: k141_79636_879_3488

111. Lead (Pb+2) ABC transporter (rxn10344_c0)
   ATP [cytosol] + H2O [cytosol] + Pb [cytosol] => H+ [cytosol] + ADP [cytosol] + Phosphate [cytosol] + Pb [extracellular space]
   Genes: k141_54398_5313_3151

112. H+/K+ gastric/non-gastric P-ATPase and ABC ATPase (rxn10558_c0)
   ATP [cytosol] + H2O [cytosol] + K+ [extracellular space] => ADP [cytosol] + Phosphate [cytosol] + H+ [extracellular space] + K+ [cytosol]
   Genes: k141_79636_879_3488

113. Na+/K+-exchanging ATPase (rxn10578_c0)
   ATP [cytosol] + H2O [cytosol] + Na+ [cytosol] + K+ [extracellular space] => H+ [cytosol] + ADP [cytosol] + Phosphate [cytosol] + Na+ [extracellular space] + K+ [cytosol]
   Genes: k141_79636_879_3488

114. ATP phosphohydrolase (polar-amino-acid-importing) (rxn10862_c0), EC 3.6.3.21
   ATP [cytosol] + H2O [cytosol] + Glycine [extracellular space] => H+ [cytosol] + ADP [cytosol] + Phosphate [cytosol] + Glycine [cytosol]
   Genes: k141_116052_1786_752 or k141_125962_4200_5294

115. gamma-L-Glutamyl-L-cysteine:glycine ligase (ADP-forming) (rxn00351_c0), EC 6.3.2.3
   ATP + Glycine + gamma-Glutamylcysteine => H+ + ADP + Phosphate + GSH  (cytosol)

116. 5-Phospho-D-ribosylamine:glycine ligase (ADP-forming) (rxn02895_c0), EC 6.3.4.13
   ATP + 5-Phosphoribosylamine + Glycine => H+ + ADP + Phosphate + GAR  (cytosol)

117. 10-Formyltetrahydrofolate:5'-phosphoribosylglycinamide formyltransferase (rxn03004_c0), EC 2.1.2.2
   10-Formyltetrahydrofolate + GAR <=> H+ + Tetrahydrofolate + N-Formyl-GAR  (cytosol)

118. 5,6,7,8-Tetrahydrofolate:NAD+ oxidoreductase (rxn00684_c0), EC 1.5.1.3, 1.5.1.4
   NAD + Tetrahydrofolate <=> H+ + NADH + Dihydrofolate  (cytosol)

119. 10-Formyltetrahydrofolate:5'-phosphoribosyl-5-amino-4-imidazolecarboxamide formyltransferase (rxn03137_c0), EC 2.1.2.3
   10-Formyltetrahydrofolate + AICAR <=> Tetrahydrofolate + FAICAR  (cytosol)

120. 5-Methyltetrahydrofolate:Corrinoid Co-methyltransferase (rxn06149_c0), EC 2.1.1.-, 2.1.1.258, 2.3.1.169
   H+ + 5-Methyltetrahydrofolate + Corrinoid <=> Tetrahydrofolate + Methylcorrinoid  (cytosol)

121. acetyl-CoA:corrinoid protein O-acetyltransferase (rxn12080_c0), EC 2.3.1.169
   2 H+ + Acetyl-CoA + Corrinoid <=> CoA + CO + Methylcorrinoid  (cytosol)

122. CO transporter via diffusion (rxn10480_c0)
   H+ [extracellular space] + CO [cytosol] <=> H+ [cytosol] + CO [extracellular space]

123. carbon-monoxide,water:ferredoxin oxidoreductase (rxn07189_c0), EC 1.2.7.4
   H2O + 2 Oxidizedferredoxin + CO <=> 3 H+ + CO2 + 2 Reducedferredoxin  (cytosol)

124. electron bifurcating hydrogenase (NAD, ferredoxin) (rxn16350_c0), EC 1.12.1.4
   3 H+ + NADH + 2 Reducedferredoxin => NAD + 2 Oxidizedferredoxin + 2 H2  (cytosol)

125. ferredoxin hydrogenase (chemiosmosis) (rxn90057_c0), EC 1.12.7.2
   4 H+ [cytosol] + 2 Reducedferredoxin [cytosol] <=> 2 Oxidizedferredoxin [cytosol] + 2 H+ [extracellular space] + H2 [cytosol]

126. methylene tetrahydrofolate reductase (bifurcating) (rxn90071_c0)
   2 NAD + 2 Reducedferredoxin + 5-Methyltetrahydrofolate <=> 2 NADH + 5-10-Methylenetetrahydrofolate + 2 Oxidizedferredoxin  (cytosol)

127. hydrogen transport via diffusion (extracellular to periplasm) (rxn08691_c0)
   H2 [cytosol] <=> H2 [extracellular space]

128. Ferredoxin:NADP+ oxidoreductase (rxn05937_c0), EC 1.18.1.2, 1.6.7.1
   H+ + NADP + 2 Reducedferredoxin => NADPH + 2 Oxidizedferredoxin  (cytosol)

129. IMP 1,2-hydrolase (decyclizing) (rxn00832_c0), EC 2.1.2.3, 3.5.4.10
   H2O + IMP <=> FAICAR  (cytosol)

130. 5'-Phosphoribosylformylglycinamide:L-glutamine amido-ligase (ADP-forming) (rxn03084_c0), EC 6.3.5.3
   ATP + H2O + L-Glutamine + N-Formyl-GAR => H+ + ADP + Phosphate + L-Glutamate + 5'-Phosphoribosylformylglycinamidine  (cytosol)

131. L-glutamate:NAD+ oxidoreductase (transaminating) (rxn00069_c0), EC 1.4.1.14
   NAD + 2 L-Glutamate <=> H+ + NADH + L-Glutamine + 2-Oxoglutarate  (cytosol)

132. L-Glutamate:NAD+ oxidoreductase (deaminating) (rxn00182_c0), EC 1.4.1.2, 1.4.1.3, 1.4.1.4
   H2O + NAD + L-Glutamate <=> H+ + NH3 + NADH + 2-Oxoglutarate  (cytosol)

133. L-Leucine:2-oxoglutarate aminotransferase (rxn00806_c0), EC 2.6.1.42, 2.6.1.6, 2.6.1.67
   2-Oxoglutarate + L-Leucine <=> L-Glutamate + 4MOP  (cytosol)

134. glutamate racemase (rxn00193_c0), EC 5.1.1.3
   L-Glutamate <=> D-Glutamate  (cytosol)

135. L-Glutamate:L-cysteine gamma-ligase (ADP-forming) (rxn00646_c0), EC 6.3.2.2
   ATP + L-Glutamate + L-Cysteine => H+ + ADP + Phosphate + gamma-Glutamylcysteine  (cytosol)